# Carbapenem biosynthesis - Bacillus pumilus SH-B9
KEGG pathway bpus00332
Organism: Bacillus pumilus SH-B9 (Prokaryotes > Bacteria > Bacilli > Bacillus)
Genes are placed on KEGG's reference pathway by orthology. The organism may not use every step.
Class: Metabolism > Biosynthesis of other secondary metabolites

Reactions
L-Glutamate => L-Glutamyl 5-phosphate. ATP + L-Glutamate <=> ADP + L-Glutamyl 5-phosphate (R00239, EC 2.7.2.11). Catalysed by glutamate 5-kinase: UP12_09335, UP12_06375.
L-Glutamyl 5-phosphate => L-Glutamate 5-semialdehyde. L-Glutamate 5-semialdehyde + Orthophosphate + NADP+ <=> L-Glutamyl 5-phosphate + NADPH + H+ (R03313, EC 1.2.1.41). Catalysed by glutamate-5-semialdehyde dehydrogenase: proA (UP12_09330), proA (UP12_06380).
